Generic genome-scale metabolic model of Homo sapiens (WalhoutLab/eFPA): Acylglycerides metabolism
Organism: Homo sapiens
21 reactions and 39 genes.

1. HMR_0001, EC 3.1.1.34, 3.1.1.23
   chylomicron → chylomicron remnant + 77243 TAG-chylomicron pool  (extracellular)
   Genes: MGLL or ABHD12 or SDC1 or HSPG2 or ABHD6 or LPL or GPIHBP1
   Evidence: PMID 3942763, 1279089, 5057882, 8728311, 16200213

2. Lipoprotein Lipase, EC 3.1.1.34
   H2O + TAG-chylomicron pool → 1,2-diacylglycerol-chylomicron pool + fatty acid-chylomicron pool  (extracellular)
   Genes: LPL

3. Triacylglycerol Lipase, EC 3.1.1.3
   1,2-diacylglycerol-chylomicron pool + H2O → 1-acylglycerol-chylomicron pool + fatty acid-chylomicron pool  (extracellular)
   Genes: PNPLA4 or LIPE or PNPLA3 or LIPG or AADAC or DAGLA or DAGLB or LIPC or CEL or PNLIP or PNPLA2 or LIPF or PNLIPRP1 or PNLIPRP3 or PNLIPRP2

4. HMR_0005, EC 3.1.1.23
   1-acylglycerol-chylomicron pool + H2O → glycerol + fatty acid-chylomicron pool  (cytosol)
   Genes: MGLL or ABHD12 or ABHD6

5. HMR_0449, EC 1.1.5.3
   FAD + sn-glycerol-3-phosphate → DHAP + FADH2  (mitochondria)
   Genes: GPD2
   Evidence: PMID 7821823, 8687421, 8163052

6. HMR_0668, EC 3.1.1.3
   1,2-diacylglycerol-LD-PI pool + H2O → 1-acylglycerol-LD-PI pool + H+ + fatty acid pool  (cytosol)
   Genes: PNPLA4 or LIPE or PNPLA3 or LIPG or AADAC or DAGLA or DAGLB or LIPC or CEL or PNLIP or PNPLA2 or LIPF or PNLIPRP1 or PNLIPRP3 or PNLIPRP2
   Evidence: PMID 11812220, 15224187

7. HMR_0683, EC 3.1.1.23
   1-acylglycerol-LD-PI pool + H2O → glycerol + H+ + fatty acid pool  (cytosol)
   Genes: MGLL or ABHD12 or ABHD6
   Evidence: PMID 15272052, 8526865, 889853, 9341166

8. HMR_0669, EC 3.1.1.3
   1,2-diacylglycerol-LD-PC pool + H2O → 1-acylglycerol-LD-PC pool + H+ + fatty acid pool  (cytosol)
   Genes: PNPLA4 or LIPE or PNPLA3 or LIPG or AADAC or DAGLA or DAGLB or LIPC or CEL or PNLIP or PNPLA2 or LIPF or PNLIPRP1 or PNLIPRP3 or PNLIPRP2
   Evidence: PMID 11812220, 15224187

9. HMR_0680, EC 3.1.1.23
   1-acylglycerol-LD-PC pool + H2O → glycerol + H+ + fatty acid pool  (cytosol)
   Genes: MGLL or ABHD12 or ABHD6
   Evidence: PMID 15272052, 8526865, 889853, 9341166

10. HMR_0670, EC 3.1.1.3
   1,2-diacylglycerol-LD-PE pool + H2O → 1-acylglycerol-LD-PE pool + H+ + fatty acid pool  (cytosol)
   Genes: PNPLA4 or LIPE or PNPLA3 or LIPG or AADAC or DAGLA or DAGLB or LIPC or CEL or PNLIP or PNPLA2 or LIPF or PNLIPRP1 or PNLIPRP3 or PNLIPRP2
   Evidence: PMID 11812220, 15224187

11. HMR_0681, EC 3.1.1.23
   1-acylglycerol-LD-PE pool + H2O → glycerol + H+ + fatty acid pool  (cytosol)
   Genes: MGLL or ABHD12 or ABHD6
   Evidence: PMID 15272052, 8526865, 889853, 9341166

12. HMR_0671, EC 3.1.1.3
   1,2-diacylglycerol-LD-PS pool + H2O → 1-acylglycerol-LD-PS pool + H+ + fatty acid pool  (cytosol)
   Genes: PNPLA4 or LIPE or PNPLA3 or LIPG or AADAC or DAGLA or DAGLB or LIPC or CEL or PNLIP or PNPLA2 or LIPF or PNLIPRP1 or PNLIPRP3 or PNLIPRP2
   Evidence: PMID 11812220, 15224187

13. HMR_0682, EC 3.1.1.23
   1-acylglycerol-LD-PS pool + H2O → glycerol + H+ + fatty acid pool  (cytosol)
   Genes: MGLL or ABHD12 or ABHD6
   Evidence: PMID 15272052, 8526865, 889853, 9341166

14. Triacylglycerol Lipase, EC 3.1.1.3
   1,2-diacylglycerol-LD-SM pool + H2O → 1-acylglycerol-LD-SM pool + H+ + fatty acid pool  (cytosol)
   Genes: PNPLA4 or LIPE or PNPLA3 or LIPG or AADAC or DAGLA or DAGLB or LIPC or CEL or PNLIP or PNPLA2 or LIPF or PNLIPRP1 or PNLIPRP3 or PNLIPRP2
   Evidence: PMID 11812220, 15224187

15. HMR_0684, EC 3.1.1.23
   1-acylglycerol-LD-SM pool + H2O → glycerol + H+ + fatty acid pool  (cytosol)
   Genes: MGLL or ABHD12 or ABHD6
   Evidence: PMID 15272052, 8526865, 889853, 9341166

16. HMR_7588, EC 2.3.1.42
   DHAP + acyl-CoA pool → acylglycerone-phosphate + CoA  (cytosol)
   Genes: GNPAT

17. HMR_0604, EC 2.7.1.107
   1,2-diacylglycerol-LD-TAG pool + ATP → ADP + H+ + phosphatidate-LD-TAG pool  (cytosol)
   Genes: DGKG or DGKA or DGKD or DGKH or DGKB or DGKQ or DGKZ or DGKE or DGKI or DGKK

18. HMR_0605, EC 2.3.1.20, 2.3.1.22
   1,2-diacylglycerol-LD-TAG pool + acyl-CoA pool → CoA + TAG-LD pool  (cytosol)
   Genes: DGAT2 or MOGAT3 or MOGAT1 or MOGAT2 or DGAT1
   Evidence: PMID 9789033

19. HMR_0665, EC 3.1.1.3
   H2O + TAG-LD pool → 1,2-diacylglycerol-LD-TAG pool + H+ + fatty acid pool  (cytosol)
   Genes: PNPLA4 or LIPE or PNPLA3 or LIPG or AADAC or DAGLA or DAGLB or LIPC or CEL or PNLIP or PNPLA2 or LIPF or PNLIPRP1 or PNLIPRP3 or PNLIPRP2
   Evidence: PMID 11812220, 15224187

20. HMR_0667, EC 3.1.1.3
   1,2-diacylglycerol-LD-TAG pool + H2O → 1-acylglycerol-LD-TG1 pool + H+ + fatty acid pool  (cytosol)
   Genes: PNPLA4 or LIPE or PNPLA3 or LIPG or AADAC or DAGLA or DAGLB or LIPC or CEL or PNLIP or PNPLA2 or LIPF or PNLIPRP1 or PNLIPRP3 or PNLIPRP2
   Evidence: PMID 11812220, 15224187

21. HMR_0679, EC 3.1.1.23
   1-acylglycerol-LD-TG1 pool + H2O → glycerol + H+ + fatty acid pool  (cytosol)
   Genes: MGLL or ABHD12 or ABHD6
   Evidence: PMID 15272052, 8526865, 889853, 9341166

Genes: MGLL, ABHD12, SDC1, HSPG2, ABHD6, LPL, GPIHBP1, PNPLA4, LIPE, PNPLA3, LIPG, AADAC, DAGLA, DAGLB, LIPC, CEL, PNLIP, PNPLA2, LIPF, PNLIPRP1, PNLIPRP3, PNLIPRP2, GPD2, DGKG, DGKA, DGKD, DGKH, DGKB, DGKQ, DGKZ, DGKE, DGKI, DGKK, DGAT2, MOGAT3, MOGAT1, MOGAT2, DGAT1, GNPAT